Transport, Outer Membrane Porin in Escherichia coli (genome 562.33717) (part 1 of 2)
Subsystem of BiGGr 562_33717, a genome-scale metabolic model of Escherichia coli (genome 562.33717). It holds 268 reactions and 9 genes.
The model file names no subsystems; reactions are grouped by the subsystem or pathway that their identifiers have in BiGG, VMH, KEGG or MetaCyc, so a group may be only a fragment of its pathway.

- meso-2,6-diaminopimelic acid dizwitterion [extracellular space] <-> meso-2,6-diaminopimelic acid dizwitterion [periplasm]. meso-2,6-Diaminoheptanedioate transport via diffusion (extracellular to periplasm), encoded by GPCPAJDF_03406 or GPCPAJDF_02818 or GPCPAJDF_02369 or GPCPAJDF_01527.
- trans-3-coumarate [extracellular space] <-> trans-3-coumarate [periplasm]. 3-hydroxycinnamic acid transport via diffusion (extracellular to periplasm), encoded by GPCPAJDF_03406 or GPCPAJDF_02818 or GPCPAJDF_02369 or GPCPAJDF_01527.
- 3-(3-hydroxyphenyl)propanoate [extracellular space] <-> 3-(3-hydroxyphenyl)propanoate [periplasm]. 3-(3-hydroxyphenyl)propionate transport via diffusion (extracellular to periplasm), encoded by GPCPAJDF_02818 or GPCPAJDF_02369 or GPCPAJDF_01527 or GPCPAJDF_03406.
- acetate [extracellular space] <-> acetate [periplasm]. Acetate transport via diffusion (extracellular to periplasm), encoded by GPCPAJDF_03406 or GPCPAJDF_02818 or GPCPAJDF_02369 or GPCPAJDF_01527.
- acetaldehyde [extracellular space] <-> acetaldehyde [periplasm]. acetaldehyde transport via diffusion (extracellular to periplasm), encoded by GPCPAJDF_03406 or GPCPAJDF_02818 or GPCPAJDF_02369 or GPCPAJDF_01527.
- N-acetyl-D-mannosamine [extracellular space] <-> N-acetyl-D-mannosamine [periplasm]. N-acetyl-D-mannosamine transport via diffusion (extracellular to periplasm), encoded by GPCPAJDF_01527 or GPCPAJDF_03406 or GPCPAJDF_02818 or GPCPAJDF_02369.
- L-glutamate(1-) [extracellular space] <-> L-glutamate(1-) [periplasm]. L-glutamate transport via diffusion (extracellular to periplasm), encoded by GPCPAJDF_03406 or GPCPAJDF_02818 or GPCPAJDF_02369 or GPCPAJDF_01527.
- glycine [extracellular space] <-> glycine [periplasm]. Glycine transport via diffusion (extracellular to periplasm), encoded by GPCPAJDF_03406 or GPCPAJDF_02818 or GPCPAJDF_02369 or GPCPAJDF_01527.
- D-glyceraldehyde [extracellular space] <-> D-glyceraldehyde [periplasm]. Glyceraldehyde transport via diffusion (extracellular to periplasm), encoded by GPCPAJDF_03406 or GPCPAJDF_02818 or GPCPAJDF_02369 or GPCPAJDF_01527.
- glycine betaine [extracellular space] <-> glycine betaine [periplasm]. Glycine betaine transport via diffusion (extracellular to periplasm), encoded by GPCPAJDF_03406 or GPCPAJDF_02818 or GPCPAJDF_02369 or GPCPAJDF_01527.
- glycerol [extracellular space] <-> glycerol [periplasm]. glycerol transport via diffusion (extracellular to periplasm), encoded by GPCPAJDF_03406 or GPCPAJDF_02818 or GPCPAJDF_02369 or GPCPAJDF_01527.
- sn-glycerol 3-phosphate(2-) [extracellular space] <-> sn-glycerol 3-phosphate(2-) [periplasm]. Glycerol-3-phosphate transport via diffusion (extracellular to periplasm), encoded by GPCPAJDF_03406 or GPCPAJDF_02818 or GPCPAJDF_02369 or GPCPAJDF_01527.
- glycolate [extracellular space] <-> glycolate [periplasm]. glycolate transport via diffusion (extracellular to periplasm), encoded by GPCPAJDF_03406 or GPCPAJDF_02818 or GPCPAJDF_02369 or GPCPAJDF_01527.
- GTP(4-) [extracellular space] <-> GTP(4-) [periplasm]. GTP transport via diffusion (extracellular to periplasm), encoded by GPCPAJDF_02369 or GPCPAJDF_01527 or GPCPAJDF_03406 or GPCPAJDF_02818.
- hydron [extracellular space] <-> hydron [periplasm]. proton transport via diffusion (extracellular to periplasm), encoded by GPCPAJDF_03406 or GPCPAJDF_02818 or GPCPAJDF_02369 or GPCPAJDF_01527.
- dihydrogen [extracellular space] <-> dihydrogen [periplasm]. hydrogen transport via diffusion (extracellular to periplasm), encoded by GPCPAJDF_03406 or GPCPAJDF_02818 or GPCPAJDF_02369 or GPCPAJDF_01527.
- H2O [extracellular space] <-> H2O [periplasm]. H2O transport via diffusion (extracellular to periplasm), encoded by GPCPAJDF_04258 or GPCPAJDF_02426 or GPCPAJDF_02790 or GPCPAJDF_01527 or GPCPAJDF_03406 or GPCPAJDF_02369 or GPCPAJDF_02818.
- cadaverine(2+) [extracellular space] <-> cadaverine(2+) [periplasm]. 1,5-Diaminopentane transport via diffusion (extracellular to periplasm), encoded by GPCPAJDF_03406 or GPCPAJDF_02818 or GPCPAJDF_02369 or GPCPAJDF_01527.
- (S)-propane-1,2-diol [extracellular space] <-> (S)-propane-1,2-diol [periplasm]. (S)-Propane-1,2-diol transport via diffusion (extracellular to periplasm), encoded by GPCPAJDF_03406 or GPCPAJDF_02818 or GPCPAJDF_02369 or GPCPAJDF_01527.
- 2-dehydro-3-deoxy-D-gluconate [extracellular space] <-> 2-dehydro-3-deoxy-D-gluconate [periplasm]. 2-dehydro-3-deoxy-D-gluconate transport via diffusion (extracellular to periplasm), encoded by GPCPAJDF_03406 or GPCPAJDF_02818 or GPCPAJDF_02369 or GPCPAJDF_01527.
- aldehydo-D-galacturonate [extracellular space] <-> aldehydo-D-galacturonate [periplasm]. D-galacturonate transport via diffusion (extracellular to periplasm), encoded by GPCPAJDF_03406 or GPCPAJDF_02818 or GPCPAJDF_02369 or GPCPAJDF_01527.
- alpha-D-galactose [extracellular space] <-> alpha-D-galactose [periplasm]. D-galactose transport via diffusion (extracellular to periplasm), encoded by GPCPAJDF_03406 or GPCPAJDF_02818 or GPCPAJDF_02369 or GPCPAJDF_01527.
- galactarate(2-) [extracellular space] <-> galactarate(2-) [periplasm]. D-galactarte transport via diffusion (extracellular to periplasm), encoded by GPCPAJDF_03406 or GPCPAJDF_02818 or GPCPAJDF_02369 or GPCPAJDF_01527.
- D-galactonate [extracellular space] <-> D-galactonate [periplasm]. D-galactonate transport via diffusion (extracellular to periplasm), encoded by GPCPAJDF_03406 or GPCPAJDF_02818 or GPCPAJDF_02369 or GPCPAJDF_01527.
- galactitol [extracellular space] <-> galactitol [periplasm]. Galactitol transport via diffusion (extracellular to periplasm), encoded by GPCPAJDF_03406 or GPCPAJDF_02818 or GPCPAJDF_02369 or GPCPAJDF_01527.
- 2-ammonio-2-deoxy-D-glucopyranose [extracellular space] <-> 2-ammonio-2-deoxy-D-glucopyranose [periplasm]. D-glucosamine transport via diffusion (extracellular to periplasm), encoded by GPCPAJDF_03406 or GPCPAJDF_02818 or GPCPAJDF_02369 or GPCPAJDF_01527.
- 4-(trimethylammonio)butanoate [extracellular space] <-> 4-(trimethylammonio)butanoate [periplasm]. gamma-butyrobetaine transport via diffusion (extracellular to periplasm), encoded by GPCPAJDF_03406 or GPCPAJDF_02818 or GPCPAJDF_02369 or GPCPAJDF_01527.
- 3H-indole [extracellular space] <-> 3H-indole [periplasm]. Indole transport via diffusion (extracellular to periplasm), encoded by GPCPAJDF_03406 or GPCPAJDF_02818 or GPCPAJDF_02369 or GPCPAJDF_01527.
- (S)-lactate [extracellular space] <-> (S)-lactate [periplasm]. L-lactate transport via diffusion (extracellular to periplasm), encoded by GPCPAJDF_02818 or GPCPAJDF_02369 or GPCPAJDF_01527 or GPCPAJDF_03406.
- L-histidine zwitterion [extracellular space] <-> L-histidine zwitterion [periplasm]. L-histidine transport via diffusion (extracellular to periplasm), encoded by GPCPAJDF_03406 or GPCPAJDF_02818 or GPCPAJDF_02369 or GPCPAJDF_01527.
- hexanoate [extracellular space] <-> hexanoate [periplasm]. Hexanoate transport via diffusion (extracellular to periplasm), encoded by GPCPAJDF_03406 or GPCPAJDF_02818 or GPCPAJDF_02369 or GPCPAJDF_01527.
- hypoxanthine [extracellular space] <-> hypoxanthine [periplasm]. Hypoxanthine transport via diffusion (extracellular to periplasm), encoded by GPCPAJDF_01527 or GPCPAJDF_03406 or GPCPAJDF_02818 or GPCPAJDF_02369.
- L-idonate [extracellular space] <-> L-idonate [periplasm]. L-idonate transport via diffusion (extracellular to periplasm), encoded by GPCPAJDF_03406 or GPCPAJDF_02818 or GPCPAJDF_02369 or GPCPAJDF_01527.
- L-isoleucine zwitterion [extracellular space] <-> L-isoleucine zwitterion [periplasm]. L-isoleucine transport via diffusion (extracellular to periplasm), encoded by GPCPAJDF_03406 or GPCPAJDF_02818 or GPCPAJDF_02369 or GPCPAJDF_01527.
- myo-inositol [extracellular space] <-> myo-inositol [periplasm]. inositol transport via diffusion (extracellular to periplasm), encoded by GPCPAJDF_03406 or GPCPAJDF_02818 or GPCPAJDF_02369 or GPCPAJDF_01527.
- potassium(1+) [extracellular space] <-> potassium(1+) [periplasm]. potassium transport via diffusion (extracellular to periplasm), encoded by GPCPAJDF_03406 or GPCPAJDF_02818 or GPCPAJDF_02369 or GPCPAJDF_01527.
- D-glucarate(2-) [extracellular space] <-> D-glucarate(2-) [periplasm]. D-glucarate transport via diffusion (extracellular to periplasm), encoded by GPCPAJDF_03406 or GPCPAJDF_02818 or GPCPAJDF_02369 or GPCPAJDF_01527.
- D-gluconate [extracellular space] <-> D-gluconate [periplasm]. D-gluconate transport via diffusion (extracellular to periplasm), encoded by GPCPAJDF_03406 or GPCPAJDF_02818 or GPCPAJDF_02369 or GPCPAJDF_01527.
- D-glucopyranuronate [extracellular space] <-> D-glucopyranuronate [periplasm]. D-glucuronat transport via diffusion (extracellular to periplasm), encoded by GPCPAJDF_03406 or GPCPAJDF_02818 or GPCPAJDF_02369 or GPCPAJDF_01527.
- L-glutamine [extracellular space] <-> L-glutamine [periplasm]. L-glutamine transport via diffusion (extracellular to periplasm), encoded by GPCPAJDF_02818 or GPCPAJDF_02369 or GPCPAJDF_01527 or GPCPAJDF_03406.
- dioxygen [extracellular space] <-> dioxygen [periplasm]. oxygen transport via diffusion (extracellular to periplasm), encoded by GPCPAJDF_03406 or GPCPAJDF_02818 or GPCPAJDF_02369 or GPCPAJDF_01527.
- octanoate [extracellular space] <-> octanoate [periplasm]. Octanoate transport via diffusion (extracellular to periplasm), encoded by GPCPAJDF_03406 or GPCPAJDF_02818 or GPCPAJDF_02369 or GPCPAJDF_01527.
- (R)-lactate [extracellular space] <-> (R)-lactate [periplasm]. D-lactate transport via diffusion (extracellular to periplasm), encoded by GPCPAJDF_03406 or GPCPAJDF_02818 or GPCPAJDF_02369 or GPCPAJDF_01527.
- L-ornithinium(1+) [extracellular space] <-> L-ornithinium(1+) [periplasm]. ornithine transport via diffusion (extracellular to periplasm), encoded by GPCPAJDF_03406 or GPCPAJDF_02818 or GPCPAJDF_02369 or GPCPAJDF_01527.
- fructosyllysine(1+) [extracellular space] <-> fructosyllysine(1+) [periplasm]. fructoselysine transporter via diffusion (extracellular), encoded by GPCPAJDF_03406 or GPCPAJDF_02818 or GPCPAJDF_02369 or GPCPAJDF_01527.
- D-glucopyranose [extracellular space] -> D-glucopyranose [periplasm]. glucose transport via diffusion (extracellular to periplasm), encoded by GPCPAJDF_04094.
- L-aspartate(1-) [extracellular space] <-> L-aspartate(1-) [periplasm]. L-aspartate transport via diffusion (extracellular to periplasm), encoded by GPCPAJDF_03406 or GPCPAJDF_02818 or GPCPAJDF_02369 or GPCPAJDF_01527.
- L-phenylalanine zwitterion [extracellular space] <-> L-phenylalanine zwitterion [periplasm]. L-phenylalanine transport via diffusion (extracellular to periplasm), encoded by GPCPAJDF_03406 or GPCPAJDF_02818 or GPCPAJDF_02369 or GPCPAJDF_01527.
- phosphate [extracellular space] <-> phosphate [periplasm]. phosphate transport via diffusion (extracellular to periplasm), encoded by GPCPAJDF_03406 or GPCPAJDF_02818 or GPCPAJDF_02369 or GPCPAJDF_01527.
- L-rhamnopyranose [extracellular space] <-> L-rhamnopyranose [periplasm]. L-rhamnose transport via diffusion (extracellular to periplasm), encoded by GPCPAJDF_03406 or GPCPAJDF_01527 or GPCPAJDF_02818 or GPCPAJDF_02369.
- lactose [extracellular space] <-> lactose [periplasm]. Lactose transport via diffusion (extracellular to periplasm), encoded by GPCPAJDF_03406 or GPCPAJDF_02818 or GPCPAJDF_02369 or GPCPAJDF_01527.
- L-leucine zwitterion [extracellular space] <-> L-leucine zwitterion [periplasm]. L-leucine transport via diffusion (extracellular to periplasm), encoded by GPCPAJDF_03406 or GPCPAJDF_02818 or GPCPAJDF_02369 or GPCPAJDF_01527.
- L-lysinium(1+) [extracellular space] <-> L-lysinium(1+) [periplasm]. L-lysine transport via diffusion (extracellular to periplasm), encoded by GPCPAJDF_03406 or GPCPAJDF_02818 or GPCPAJDF_02369 or GPCPAJDF_01527.
- L-lyxopyranose [extracellular space] <-> L-lyxopyranose [periplasm]. L-Lyxose transport via diffusion (extracellular to periplasm), encoded by GPCPAJDF_03406 or GPCPAJDF_02818 or GPCPAJDF_02369 or GPCPAJDF_01527.
- D-mannopyranose [extracellular space] <-> D-mannopyranose [periplasm]. D-mannose transport via diffusion (extracellular to periplasm), encoded by GPCPAJDF_03406 or GPCPAJDF_02818 or GPCPAJDF_02369 or GPCPAJDF_01527.
- alpha-D-mannose 6-phosphate(2-) [extracellular space] <-> alpha-D-mannose 6-phosphate(2-) [periplasm]. Mannose 6-phosphate transport via diffusion (extracellular to periplasm), encoded by GPCPAJDF_01527 or GPCPAJDF_03406 or GPCPAJDF_02818 or GPCPAJDF_02369.
- melibiose [extracellular space] <-> melibiose [periplasm]. melibiose transport via diffusion (extracellular to periplasm), encoded by GPCPAJDF_03406 or GPCPAJDF_02818 or GPCPAJDF_02369 or GPCPAJDF_01527.
- dimethyl sulfoxide [extracellular space] <-> dimethyl sulfoxide [periplasm]. Dimethyl sulfoxide transport via diffusion (extracellular to periplasm), encoded by GPCPAJDF_03406 or GPCPAJDF_02818 or GPCPAJDF_02369 or GPCPAJDF_01527.
- beta-D-fructofuranose [extracellular space] <-> beta-D-fructofuranose [periplasm]. D-fructose transport via diffusion (extracellular to periplasm), encoded by GPCPAJDF_03406 or GPCPAJDF_02818 or GPCPAJDF_02369 or GPCPAJDF_01527.
- alpha-L-fucose [extracellular space] <-> alpha-L-fucose [periplasm]. L-fucose transport via diffusion (extracellular to periplasm), encoded by GPCPAJDF_03406 or GPCPAJDF_02818 or GPCPAJDF_02369 or GPCPAJDF_01527.
- fumarate(2-) [extracellular space] <-> fumarate(2-) [periplasm]. Fumarate transport via diffusion (extracellular to periplasm), encoded by GPCPAJDF_03406 or GPCPAJDF_02818 or GPCPAJDF_02369 or GPCPAJDF_01527.
- iron(2+) [extracellular space] <-> iron(2+) [periplasm]. iron (II) transport via diffusion (extracellular to periplasm), encoded by GPCPAJDF_02369 or GPCPAJDF_01527 or GPCPAJDF_03406 or GPCPAJDF_02818.
- NMN(-) [extracellular space] <-> NMN(-) [periplasm]. NMN transport via diffusion (extracellular to periplasm), encoded by GPCPAJDF_03406 or GPCPAJDF_02818 or GPCPAJDF_02369 or GPCPAJDF_01527.
- nitrite [extracellular space] <-> nitrite [periplasm]. nitrite transport via diffusion (extracellular to periplasm), encoded by GPCPAJDF_03406 or GPCPAJDF_02818 or GPCPAJDF_02369 or GPCPAJDF_01527.
- 2',3'-cyclic AMP(1-) [extracellular space] <-> 2',3'-cyclic AMP(1-) [periplasm]. 23cAMP transport via diffusion (extracellular to periplasm), encoded by GPCPAJDF_03406 or GPCPAJDF_02818 or GPCPAJDF_02369 or GPCPAJDF_01527.
- 2',3'-cyclic CMP(1-) [extracellular space] <-> 2',3'-cyclic CMP(1-) [periplasm]. 23cCMP transport via diffusion (extracellular to periplasm), encoded by GPCPAJDF_03406 or GPCPAJDF_02818 or GPCPAJDF_02369 or GPCPAJDF_01527.
- 2',3'-cyclic UMP(1-) [extracellular space] <-> 2',3'-cyclic UMP(1-) [periplasm]. 23cUMP transport via diffusion (extracellular to periplasm), encoded by GPCPAJDF_03406 or GPCPAJDF_02818 or GPCPAJDF_02369 or GPCPAJDF_01527.
- 2',3'-cyclic GMP(1-) [extracellular space] <-> 2',3'-cyclic GMP(1-) [periplasm]. 23cGMP transport via diffusion (extracellular to periplasm), encoded by GPCPAJDF_03406 or GPCPAJDF_02818 or GPCPAJDF_02369 or GPCPAJDF_01527.
- 3'-AMP(2-) [extracellular space] <-> 3'-AMP(2-) [periplasm]. 3AMP transport via diffusion (extracellular to periplasm), encoded by GPCPAJDF_03406 or GPCPAJDF_02818 or GPCPAJDF_02369 or GPCPAJDF_01527.
- 3'-CMP(2-) [extracellular space] <-> 3'-CMP(2-) [periplasm]. 3CMP transport via diffusion (extracellular to periplasm), encoded by GPCPAJDF_03406 or GPCPAJDF_02818 or GPCPAJDF_02369 or GPCPAJDF_01527.
- GDP(3-) [extracellular space] <-> GDP(3-) [periplasm]. GDP transport via diffusion (extracellular to periplasm), encoded by GPCPAJDF_02818 or GPCPAJDF_02369 or GPCPAJDF_01527 or GPCPAJDF_03406.
- trimethylammonium [extracellular space] <-> trimethylammonium [periplasm]. Trimethylamine transport via diffusion (extracellular to periplasm), encoded by GPCPAJDF_03406 or GPCPAJDF_02818 or GPCPAJDF_02369 or GPCPAJDF_01527.
- trimethylamine N-oxide [extracellular space] <-> trimethylamine N-oxide [periplasm]. Trimethylamine N-oxide transport via diffusion (extracellular to periplasm), encoded by GPCPAJDF_03406 or GPCPAJDF_02818 or GPCPAJDF_02369 or GPCPAJDF_01527.
- alpha,alpha-trehalose [extracellular space] <-> alpha,alpha-trehalose [periplasm]. trehalose transport via diffusion (extracellular to periplasm), encoded by GPCPAJDF_03406 or GPCPAJDF_02818 or GPCPAJDF_02369 or GPCPAJDF_01527.
- L-tryptophan zwitterion [extracellular space] <-> L-tryptophan zwitterion [periplasm]. L-tryptophan transport via diffusion (extracellular to periplasm), encoded by GPCPAJDF_03406 or GPCPAJDF_02818 or GPCPAJDF_02369 or GPCPAJDF_01527.
- (R)-pantothenate [extracellular space] <-> (R)-pantothenate [periplasm]. Pantothenate transport via diffusion (extracellular to periplasm), encoded by GPCPAJDF_03406 or GPCPAJDF_02818 or GPCPAJDF_02369 or GPCPAJDF_01527.
- L-tyrosine [extracellular space] <-> L-tyrosine [periplasm]. L-tyrosine transport via diffusion (extracellular to periplasm), encoded by GPCPAJDF_03406 or GPCPAJDF_02818 or GPCPAJDF_02369 or GPCPAJDF_01527.
- uracil [extracellular space] <-> uracil [periplasm]. uracil transport via diffusion (extracellular to periplasm), encoded by GPCPAJDF_03406 or GPCPAJDF_02818 or GPCPAJDF_02369 or GPCPAJDF_01527.
- carbamimidic acid [extracellular space] <-> carbamimidic acid [periplasm]. Urea transport via diffusion (extracellular to periplasm), encoded by GPCPAJDF_03406 or GPCPAJDF_02818 or GPCPAJDF_02369 or GPCPAJDF_01527.
- ethanesulfonate [extracellular space] <-> ethanesulfonate [periplasm]. ethanesulfonate transport via diffusion (extracellular to periplasm), encoded by GPCPAJDF_03406 or GPCPAJDF_02818 or GPCPAJDF_02369 or GPCPAJDF_01527.
- butane-1-sulfonate [extracellular space] <-> butane-1-sulfonate [periplasm]. butanesulfonate transport via diffusion (extracellular to periplasm), encoded by GPCPAJDF_03406 or GPCPAJDF_02818 or GPCPAJDF_02369 or GPCPAJDF_01527.
- (R)-lipoic acid [extracellular space] <-> (R)-lipoic acid [periplasm]. lipoate transport via diffusion (extracellular to periplasm), encoded by GPCPAJDF_02369 or GPCPAJDF_01527 or GPCPAJDF_02818 or GPCPAJDF_03406.
- L-valine zwitterion [extracellular space] <-> L-valine zwitterion [periplasm]. L-valine transport via diffusion (extracellular to periplasm), encoded by GPCPAJDF_03406 or GPCPAJDF_02818 or GPCPAJDF_02369 or GPCPAJDF_01527.
- 7H-xanthine [extracellular space] <-> 7H-xanthine [periplasm]. xanthine transport via diffusion (extracellular to periplasm), encoded by GPCPAJDF_03406 or GPCPAJDF_02818 or GPCPAJDF_02369 or GPCPAJDF_01527.
- D-xylopyranose [extracellular space] <-> D-xylopyranose [periplasm]. D-xylose transport via diffusion (extracellular to periplasm), encoded by GPCPAJDF_03406 or GPCPAJDF_02818 or GPCPAJDF_02369 or GPCPAJDF_01527.
- 3-phenylpropionate [extracellular space] <-> 3-phenylpropionate [periplasm]. 3-phenylpropionate transport via diffusion (extracellular to periplasm), encoded by GPCPAJDF_03406 or GPCPAJDF_02818 or GPCPAJDF_02369 or GPCPAJDF_01527.
- gamma-aminobutyric acid [extracellular space] <-> gamma-aminobutyric acid [periplasm]. 4-aminobutyrate transport via diffusion (extracellular to periplasm), encoded by GPCPAJDF_03406 or GPCPAJDF_02818 or GPCPAJDF_02369 or GPCPAJDF_01527.
- hydrogenphosphite [extracellular space] <-> hydrogenphosphite [periplasm]. Phosphonate transport via diffusion (extracellular to periplasm), encoded by GPCPAJDF_03406 or GPCPAJDF_02818 or GPCPAJDF_02369 or GPCPAJDF_01527.
- beta-D-galactose [extracellular space] <-> beta-D-galactose [periplasm]. beta D-galactose transport via diffusion (extracellular to periplasm), encoded by GPCPAJDF_01527 or GPCPAJDF_03406 or GPCPAJDF_02818 or GPCPAJDF_02369.
- 1,4-butanediammonium [extracellular space] <-> 1,4-butanediammonium [periplasm]. putrescine transport via diffusion (extracellular to periplasm), encoded by GPCPAJDF_03406 or GPCPAJDF_02818 or GPCPAJDF_02369 or GPCPAJDF_01527.
- pyruvate [extracellular space] <-> pyruvate [periplasm]. pyruvate transport via diffusion (extracellular to periplasm), encoded by GPCPAJDF_03406 or GPCPAJDF_02818 or GPCPAJDF_02369 or GPCPAJDF_01527.
- sulfonatoacetate [extracellular space] <-> sulfonatoacetate [periplasm]. sulfoaceate transport via diffusion (extracellular to periplasm), encoded by GPCPAJDF_02369 or GPCPAJDF_01527 or GPCPAJDF_03406 or GPCPAJDF_02818.
- D-serine [extracellular space] <-> D-serine [periplasm]. D-serine transport via diffusion (extracellular to periplasm), encoded by GPCPAJDF_03406 or GPCPAJDF_02818 or GPCPAJDF_02369 or GPCPAJDF_01527.
- L-serine [extracellular space] <-> L-serine [periplasm]. L-serine transport via diffusion (extracellular to periplasm), encoded by GPCPAJDF_03406 or GPCPAJDF_02818 or GPCPAJDF_02369 or GPCPAJDF_01527.
- nitric oxide [extracellular space] <-> nitric oxide [periplasm]. nitric oxide transport via diffusion (extracellular to periplasm), encoded by GPCPAJDF_03406 or GPCPAJDF_02818 or GPCPAJDF_02369 or GPCPAJDF_01527.
- dinitrogen oxide [extracellular space] <-> dinitrogen oxide [periplasm]. nitrious oxide transport via diffusion (extracellular to periplasm), encoded by GPCPAJDF_03406 or GPCPAJDF_02818 or GPCPAJDF_02369 or GPCPAJDF_01527.
- 2-phenylethanaminium [extracellular space] <-> 2-phenylethanaminium [periplasm]. phenethylamine transport via diffusion (extracellular to periplasm), encoded by GPCPAJDF_03406 or GPCPAJDF_02818 or GPCPAJDF_02369 or GPCPAJDF_01527.
- phenylacetaldehyde [extracellular space] <-> phenylacetaldehyde [periplasm]. phenethylacetaldehyde transport via diffusion (extracellular to periplasm), encoded by GPCPAJDF_03406 or GPCPAJDF_02818 or GPCPAJDF_02369 or GPCPAJDF_01527.
- N-acetyl-alpha-D-galactosamine 1-phosphate(2-) [extracellular space] <-> N-acetyl-alpha-D-galactosamine 1-phosphate(2-) [periplasm]. N-acetyl-D-galactosamine 1-phosphate transport via diffusion (extracellular to periplasm), encoded by GPCPAJDF_03406 or GPCPAJDF_02818 or GPCPAJDF_02369 or GPCPAJDF_01527.
- N-acetyl-alpha-D-galactosamine [extracellular space] <-> N-acetyl-alpha-D-galactosamine [periplasm]. N-acetyl-D-galactosamine transport via diffusion (extracellular to periplasm), encoded by GPCPAJDF_03406 or GPCPAJDF_02818 or GPCPAJDF_02369 or GPCPAJDF_01527.
- 1-phosphonato-alpha-D-glucuronate(3-) [extracellular space] <-> 1-phosphonato-alpha-D-glucuronate(3-) [periplasm]. D-glucuronate 1-phosphate transport via diffusion (extracellular to periplasm), encoded by GPCPAJDF_03406 or GPCPAJDF_02818 or GPCPAJDF_02369 or GPCPAJDF_01527.
- UDP-alpha-D-glucuronate(3-) [extracellular space] <-> UDP-alpha-D-glucuronate(3-) [periplasm]. UDP-D-glucuronate transport via diffusion (extracellular to periplasm), encoded by GPCPAJDF_03406 or GPCPAJDF_02818 or GPCPAJDF_02369 or GPCPAJDF_01527.
- isethionate [extracellular space] <-> isethionate [periplasm]. isethionate transport via diffusion (extracellular to periplasm), encoded by GPCPAJDF_03406 or GPCPAJDF_02818 or GPCPAJDF_02369 or GPCPAJDF_01527.
- UDP-alpha-D-glucose(2-) [extracellular space] <-> UDP-alpha-D-glucose(2-) [periplasm]. UDPglucose transport via diffusion (extracellular to periplasm), encoded by GPCPAJDF_03406 or GPCPAJDF_02818 or GPCPAJDF_02369 or GPCPAJDF_01527.
- UDP-alpha-D-galactose(2-) [extracellular space] <-> UDP-alpha-D-galactose(2-) [periplasm]. UDPgalactose transport via diffusion (extracellular to periplasm), encoded by GPCPAJDF_02818 or GPCPAJDF_02369 or GPCPAJDF_01527 or GPCPAJDF_03406.
- N-acetyl-alpha-D-glucosamine 1-phosphate(2-) [extracellular space] <-> N-acetyl-alpha-D-glucosamine 1-phosphate(2-) [periplasm]. N-acetyl-D-glucosamine 1-phosphate transport via diffusion (extracellular to periplasm), encoded by GPCPAJDF_03406 or GPCPAJDF_02818 or GPCPAJDF_02369 or GPCPAJDF_01527.
- UDP-N-acetyl-alpha-D-glucosamine(2-) [extracellular space] <-> UDP-N-acetyl-alpha-D-glucosamine(2-) [periplasm]. UDP-N-acetyl-D-glucosamine transport via diffusion (extracellular to periplasm), encoded by GPCPAJDF_03406 or GPCPAJDF_02818 or GPCPAJDF_02369 or GPCPAJDF_01527.
- UDP-N-acetyl-alpha-D-galactosamine(2-) [extracellular space] <-> UDP-N-acetyl-alpha-D-galactosamine(2-) [periplasm]. UDP-N-acetyl-D-galactosamine transport via diffusion (extracellular to periplasm), encoded by GPCPAJDF_03406 or GPCPAJDF_02818 or GPCPAJDF_02369 or GPCPAJDF_01527.
- hydrogen cyanide [extracellular space] <-> hydrogen cyanide [periplasm]. Cyanide transport via diffusion (extracellular to periplasm), encoded by GPCPAJDF_03406 or GPCPAJDF_02818 or GPCPAJDF_02369 or GPCPAJDF_01527.
- sulfite [extracellular space] <-> sulfite [periplasm]. sulfite transport via diffusion (extracellular to periplasm), encoded by GPCPAJDF_03406 or GPCPAJDF_02818 or GPCPAJDF_02369 or GPCPAJDF_01527.
- thiocyanate [extracellular space] <-> thiocyanate [periplasm]. Thiocyanate transport via diffusion (extracellular to periplasm), encoded by GPCPAJDF_03406 or GPCPAJDF_02818 or GPCPAJDF_02369 or GPCPAJDF_01527.
- L-methionine (S)-S-oxide [extracellular space] <-> L-methionine (S)-S-oxide [periplasm]. L-methionine S-oxide diffusion (extracellular), encoded by GPCPAJDF_03406 or GPCPAJDF_02818 or GPCPAJDF_02369 or GPCPAJDF_01527.
- L-methionine (R)-S-oxide [extracellular space] <-> L-methionine (R)-S-oxide [periplasm]. L-methionine R-oxide diffusion (extracellular), encoded by GPCPAJDF_03406 or GPCPAJDF_02818 or GPCPAJDF_02369 or GPCPAJDF_01527.
- 3'-UMP(2-) [extracellular space] <-> 3'-UMP(2-) [periplasm]. 3UMP transport via diffusion (extracellular to periplasm), encoded by GPCPAJDF_03406 or GPCPAJDF_02818 or GPCPAJDF_02369 or GPCPAJDF_01527.
- methanesulfonate [extracellular space] <-> methanesulfonate [periplasm]. methanesulfonate transport via diffusion (extracellular to periplasm), encoded by GPCPAJDF_03406 or GPCPAJDF_02818 or GPCPAJDF_02369 or GPCPAJDF_01527.
- guanosine 3'-monophosphate(2-) [extracellular space] <-> guanosine 3'-monophosphate(2-) [periplasm]. 3GMP transport via diffusion (extracellular to periplasm), encoded by GPCPAJDF_03406 or GPCPAJDF_02818 or GPCPAJDF_02369 or GPCPAJDF_01527.
- sulfate [extracellular space] <-> sulfate [periplasm]. sulfate transport via diffusion (extracellular to periplasm), encoded by GPCPAJDF_03406 or GPCPAJDF_02818 or GPCPAJDF_02369 or GPCPAJDF_01527.
- dopaminium(1+) [extracellular space] <-> dopaminium(1+) [periplasm]. dopamine transport via diffusion (extracellular to periplasm), encoded by GPCPAJDF_03406 or GPCPAJDF_02818 or GPCPAJDF_02369 or GPCPAJDF_01527.
- (4-hydroxyphenyl)acetaldehyde [extracellular space] <-> (4-hydroxyphenyl)acetaldehyde [periplasm]. 4-hydroxyphenylacetaldehyde transport via diffusion (extracellular to periplasm), encoded by GPCPAJDF_03406 or GPCPAJDF_02818 or GPCPAJDF_02369 or GPCPAJDF_01527.
- spermidine(3+) [extracellular space] <-> spermidine(3+) [periplasm]. spermidine transport via diffusion (extracellular to periplasm), encoded by GPCPAJDF_01527 or GPCPAJDF_03406 or GPCPAJDF_02818 or GPCPAJDF_02369.
- ethanolaminium(1+) [extracellular space] <-> ethanolaminium(1+) [periplasm]. ethanolamine transport via diffusion (extracellular), encoded by GPCPAJDF_03406 or GPCPAJDF_02818 or GPCPAJDF_02369 or GPCPAJDF_01527.
- sn-glycero-3-phosphoserine(1-) [extracellular space] <-> sn-glycero-3-phosphoserine(1-) [periplasm]. glycerophosphserine transport via diffusion (extracellular to periplasm), encoded by GPCPAJDF_03406 or GPCPAJDF_02818 or GPCPAJDF_02369 or GPCPAJDF_01527.
- succinate(2-) [extracellular space] <-> succinate(2-) [periplasm]. succinate transport via diffusion (extracellular to periplasm), encoded by GPCPAJDF_03406 or GPCPAJDF_02818 or GPCPAJDF_02369 or GPCPAJDF_01527.
- sucrose [extracellular space] <-> sucrose [periplasm]. sucrose transport transport via diffusion (extracellular to periplasm), encoded by GPCPAJDF_03406 or GPCPAJDF_02818 or GPCPAJDF_02369 or GPCPAJDF_01527.
- glycerol 2-phosphate(2-) [extracellular space] <-> glycerol 2-phosphate(2-) [periplasm]. Glycerol-2-phosphate transport via diffusion (extracellular to periplasm), encoded by GPCPAJDF_03406 or GPCPAJDF_02818 or GPCPAJDF_02369 or GPCPAJDF_01527.
- O-phosphonato-L-serine(2-) [extracellular space] <-> O-phosphonato-L-serine(2-) [periplasm]. phospho-L-serine transport via diffusion (extracellular to periplasm), encoded by GPCPAJDF_03406 or GPCPAJDF_02818 or GPCPAJDF_02369 or GPCPAJDF_01527.
- L-tartrate(2-) [extracellular space] <-> L-tartrate(2-) [periplasm]. Tartrate transport via diffusion (extracellular to periplasm), encoded by GPCPAJDF_03406 or GPCPAJDF_02818 or GPCPAJDF_02369 or GPCPAJDF_01527.
- D-ribofuranose 5-phosphate(2-) [extracellular space] <-> D-ribofuranose 5-phosphate(2-) [periplasm]. Ribose 5-phosphate transport via diffusion (extracellular to periplasm), encoded by GPCPAJDF_03406 or GPCPAJDF_02818 or GPCPAJDF_02369 or GPCPAJDF_01527.
- O-phosphonato-L-threonine(2-) [extracellular space] <-> O-phosphonato-L-threonine(2-) [periplasm]. phospho-L-threonine transport via diffusion (extracellular to periplasm), encoded by GPCPAJDF_03406 or GPCPAJDF_02818 or GPCPAJDF_02369 or GPCPAJDF_01527.
- O(4)-phosphonatotyrosine(2-) [extracellular space] <-> O(4)-phosphonatotyrosine(2-) [periplasm]. phopho-L-tyrosine transport via diffusion (extracellular to periplasm), encoded by GPCPAJDF_03406 or GPCPAJDF_02818 or GPCPAJDF_02369 or GPCPAJDF_01527.
- taurine [extracellular space] <-> taurine [periplasm]. taurine transport via diffusion (extracellular to periplasm), encoded by GPCPAJDF_03406 or GPCPAJDF_02818 or GPCPAJDF_02369 or GPCPAJDF_01527.
- L-threonine zwitterion [extracellular space] <-> L-threonine zwitterion [periplasm]. L-threonine transport via diffusion (extracellular to periplasm), encoded by GPCPAJDF_03406 or GPCPAJDF_02818 or GPCPAJDF_02369 or GPCPAJDF_01527.
- thymidine [extracellular space] <-> thymidine [periplasm]. thymidine transport via diffusion (extracellular to periplasm), encoded by GPCPAJDF_03406 or GPCPAJDF_02818 or GPCPAJDF_02369 or GPCPAJDF_01527.
- citrate(3-) [extracellular space] <-> citrate(3-) [periplasm]. citrate transport via diffusion (extracellular to periplasm), encoded by GPCPAJDF_03406 or GPCPAJDF_02818 or GPCPAJDF_02369 or GPCPAJDF_01527.